L-lysine biosynthesis VI in an organism or community that the file does not name
Subsystem of P_copri_DSM18205 (cumbof/muODE), a genome-scale metabolic model of an organism or community that the file does not name. It holds 8 reactions and 7 genes.

1. ATP:L-aspartate 4-phosphotransferase (rxn00337_c0), EC 2.7.2.4
   ATP + L-Aspartate <=> ADP + 4-Phospho-L-aspartate  (cytosol)
   Genes: NZ_GG662007_1_733 or NZ_GG662014_1_417

2. L-Aspartate-4-semialdehyde:NADP+ oxidoreductase (phosphorylating) (rxn01643_c0), EC 1.2.1.11
   Phosphate + NADP + L-Aspartate4-semialdehyde <=> H+ + NADPH + 4-Phospho-L-aspartate  (cytosol)
   Genes: NZ_GG662011_1_65

3. L-Aspartate-4-semialdehyde hydro-lyase (adding pyruvate and cyclizing) (rxn01644_c0), EC 4.3.3.7
   Pyruvate + L-Aspartate4-semialdehyde => H2O + H+ + (2S,4S)-4-Hydroxy-2,3,4,5-tetrahydrodipicolinate  (cytosol)
   Genes: NZ_GG662014_1_407

4. 2,3,4,5-Tetrahydrodipicolinate:NAD+ oxidoreductase (rxn02928_c0), EC 1.17.1.8
   H+ + NADH + (2S,4S)-4-Hydroxy-2,3,4,5-tetrahydrodipicolinate => H2O + NAD + tetrahydrodipicolinate  (cytosol)
   Genes: NZ_GG662014_1_408

5. LL-2,6-diaminoheptanedioate:2-oxoglutarate aminotransferase (rxn07441_c0), EC 2.6.1.83
   2-Oxoglutarate + LL-2,6-Diaminopimelate <=> H2O + H+ + L-Glutamate + tetrahydrodipicolinate  (cytosol)
   Genes: NZ_GG662006_1_16

6. 2,3,4,5-Tetrahydrodipicolinate:NADP+ oxidoreductase (rxn02929_c0), EC 1.17.1.8
   H+ + NADPH + (2S,4S)-4-Hydroxy-2,3,4,5-tetrahydrodipicolinate => H2O + NADP + tetrahydrodipicolinate  (cytosol)
   Genes: NZ_GG662014_1_408

7. LL-2,6-Diaminoheptanedioate 2-epimerase (rxn01974_c0), EC 5.1.1.7
   LL-2,6-Diaminopimelate <=> meso-2,6-Diaminopimelate  (cytosol)
   Genes: NZ_GG662006_1_17

8. meso-2,6-diaminoheptanedioate carboxy-lyase (L-lysine-forming) (rxn00313_c0), EC 4.1.1.20
   H+ + meso-2,6-Diaminopimelate => CO2 + L-Lysine  (cytosol)